Lipopolysaccharide Biosynthesis / Recycling in Escherichia coli (genome 562.46747)
Subsystem of BiGGr 562_46747, a genome-scale metabolic model of Escherichia coli (genome 562.46747). It holds 22 reactions and 23 genes.
The model file names no subsystems; reactions are grouped by the subsystem or pathway that their identifiers have in BiGG, VMH, KEGG or MetaCyc, so a group may be only a fragment of its pathway.

reaction | equation | compartment | EC | gene rule | PMID
Tetraacyldisaccharide 4'kinase | ATP(4-) + 2,3,2',3'-tetrakis(3-hydroxytetradecanoyl)-alpha-D-glucosaminyl-1,6-beta-D-glucosamine 1-phosphate(2-) => ADP(3-) + hydron + lipid IVA(4-) | cytosol | 2.7.1.130 | ELIBEJHI_03755 | -
D-glycero-D-manno-hepose 1-phosphate adenyltransferase | ATP(4-) + D-glycero-beta-D-manno-heptose 1-phosphate(2-) + hydron => ADP-D-glycero-beta-D-manno-heptose(2-) + diphosphate(3-) | cytosol | 2.7.7.70 | ELIBEJHI_00762 | -
ADP-D-glycero-D-manno-heptose epimerase | ADP-D-glycero-beta-D-manno-heptose(2-) => ADP-L-glycero-beta-D-manno-heptose(2-) | cytosol | 5.1.3.20 | ELIBEJHI_00177 | -
heptosyltransferase I (LPS core synthesis) | ADP-L-glycero-beta-D-manno-heptose(2-) + (Kdo)2-lipid A(6-) (E. coli) => ADP(3-) + hydron + heptosyl-(KDO)2-lipid A(6-) | cytosol | 2.4 | ELIBEJHI_00175 | -
3-deoxy-D-manno-octulosonic acid transferase | CMP-3-deoxy-beta-D-manno-octulosonate(2-) + lipid IVA(4-) => cytidine 5'-monophosphate(2-) + hydron + (KDO)-lipid IVA(5-) | cytosol | 2.4.99.12 | ELIBEJHI_00166 | -
3-deoxy-D-manno-octulosonic acid transferase | CMP-3-deoxy-beta-D-manno-octulosonate(2-) + (KDO)-lipid IVA(5-) => cytidine 5'-monophosphate(2-) + hydron + (KDO)2-lipid IVA(6-) | cytosol | 2.4.99.13 | ELIBEJHI_00166 | -
sedoheptulose 7-phosphate isomerase | sedoheptulose 7-phosphate(2-) => D-glycero-D-manno-heptose 7-phosphate(2-) | cytosol | 5.3.1.28 | ELIBEJHI_04509 | -
D-glycero-D-manno-heptose 7-phosphate kinase | ATP(4-) + D-glycero-D-manno-heptose 7-phosphate(2-) => ADP(3-) + D-glycero-beta-D-manno-heptose 1,7-bisphosphate(4-) + hydron | cytosol | - | ELIBEJHI_00762 | -
D-glycero-D-manno-heptose 1,7-bisphosphate phosphatase | D-glycero-beta-D-manno-heptose 1,7-bisphosphate(4-) + H2O => D-glycero-beta-D-manno-heptose 1-phosphate(2-) + phosphate | cytosol | - | ELIBEJHI_04560 | -
3-deoxy -D-manno-octulosonic -acid 8-phosphate synthase | aldehydo-D-arabinose 5-phosphate(2-) + H2O + phosphonatoenolpyruvate => 3-deoxy-alpha-D-manno-2-octulosonate-8-phosphate(3-) + phosphate | cytosol | 2.5.1.55 | ELIBEJHI_02997 | -
3-deoxy-manno-octulosonate-8-phosphatase | H2O + 3-deoxy-alpha-D-manno-2-octulosonate-8-phosphate(3-) => 3-deoxy-alpha-D-manno-oct-2-ulosonate + phosphate | cytosol | 3.1.3.45 | ELIBEJHI_00615 | -
3-deoxy-manno-octulosonate cytidylyltransferase | CTP(4-) + 3-deoxy-alpha-D-manno-oct-2-ulosonate => CMP-3-deoxy-beta-D-manno-octulosonate(2-) + diphosphate(3-) | cytosol | 2.7.7.38 | ELIBEJHI_03752 | -
UDP-3-O-acetylglucosamine deacetylase | H2O + UDP-3-O-[(3R)-3-hydroxytetradecanoyl]-N-acetylglucosamine(2-) => acetate + UDP-3-O-[(3R)-3-hydroxytetradecanoyl]-alpha-D-glucosamine(1-) | cytosol | 3.5.1.108 | ELIBEJHI_04662 | -
lipid A transport via ABC system (periplasm) | ATP(4-) [cytosol] + H2O [cytosol] + (Kdo)2-lipid A(6-) (E. coli) [cytosol] => ADP(3-) [cytosol] + hydron [cytosol] + (Kdo)2-lipid A(6-) (E. coli) [periplasm] + phosphate [cytosol] | several | - | ELIBEJHI_03756 | -
lipid A transport via ABC system (periplasm to extracellular) | ATP(4-) [cytosol] + H2O [cytosol] + (Kdo)2-lipid A(6-) (E. coli) [periplasm] => ADP(3-) [cytosol] + hydron [cytosol] + (Kdo)2-lipid A(6-) (E. coli) [extracellular space] + phosphate [cytosol] | several | - | ELIBEJHI_04883 and ELIBEJHI_04884 and ELIBEJHI_00614 and ELIBEJHI_00612 and ELIBEJHI_00613 and ELIBEJHI_04702 and ELIBEJHI_04085 | -
enterobacterial common antigen transferase (flippase, cytoplasm to periplasm) | alpha-D-FucNAc4-(1->4)-beta-D-ManNAcA-(1->4)-D-GlcNAc-undecaprenyl diphosphate(3-) [cytosol] => alpha-D-FucNAc4-(1->4)-beta-D-ManNAcA-(1->4)-D-GlcNAc-undecaprenyl diphosphate(3-) [periplasm] | several | - | ELIBEJHI_05378 | -
UDP-glucuronate C-4'' decarboxylase | NAD(1-) + UDP-alpha-D-glucuronate(3-) => CO2 + NADH(2-) + UDP-beta-L-threo-pentopyranos-4-ulose(2-) | cytosol | 1.1.1.305 | ELIBEJHI_01569 | -
UDP-4''-ketopentose:UDP-4-amino-4-deoxy-L-arabinose aminotransferase | L-glutamate(1-) + UDP-beta-L-threo-pentopyranos-4-ulose(2-) <=> 2-oxoglutarate(2-) + UDP-4-amino-4-deoxy-beta-L-arabinopyranose(1-) | cytosol | 2.6.1.87 | ELIBEJHI_01870 | -
UDP-L-Ara4N formyltransferase | (6R)-10-formyltetrahydrofolate(2-) + UDP-4-amino-4-deoxy-beta-L-arabinopyranose(1-) => hydron + (6S)-5,6,7,8-tetrahydrofolate(2-) + UDP-4-deoxy-4-formamido-beta-L-arabinopyranose(2-) | cytosol | 2.1.2.13 | ELIBEJHI_01569 | -
undecaprenyl phosphate transport (cytoplasm to periplasm) | ditrans,polycis-undecaprenyl phosphate(2-) [periplasm] => ditrans,polycis-undecaprenyl phosphate(2-) [cytosol] | several | - | - | -
KDO(2)-lipid IV A transport via ABC system (periplasm to extracellular) | ATP(4-) [cytosol] + H2O [cytosol] + (KDO)2-lipid IVA(6-) [periplasm] => ADP(3-) [cytosol] + hydron [cytosol] + (KDO)2-lipid IVA(6-) [extracellular space] + phosphate [cytosol] | several | - | ELIBEJHI_04883 and ELIBEJHI_04884 and ELIBEJHI_00614 and ELIBEJHI_00612 and ELIBEJHI_00613 and ELIBEJHI_04702 and ELIBEJHI_04085 | -
3-hydroxybenzoyl-CoA thioesterase | 3-hydroxybenzoyl-CoA(4-) + H2O => 3-hydroxybenzoic acid + coenzyme A(4-) | cytosol | - | ELIBEJHI_04129 | -

Genes: ELIBEJHI_00166, ELIBEJHI_03755, ELIBEJHI_03752, ELIBEJHI_04560, ELIBEJHI_04509, ELIBEJHI_00177, ELIBEJHI_00762, ELIBEJHI_02997, ELIBEJHI_00615, ELIBEJHI_04662, ELIBEJHI_03756, ELIBEJHI_05378, ELIBEJHI_01569, ELIBEJHI_01870, ELIBEJHI_00175, ELIBEJHI_04883, ELIBEJHI_04884, ELIBEJHI_00614, ELIBEJHI_00612, ELIBEJHI_00613, ELIBEJHI_04702, ELIBEJHI_04085, ELIBEJHI_04129